RNA polymerase - Geobacillus sp. Y412MC61
KEGG pathway gyc03020
Organism: Geobacillus sp. Y412MC61 (Prokaryotes > Bacteria > Bacilli > Geobacillus)
Projected from a reference pathway through KEGG orthologs, so not all of it need apply to this organism.
Class: Genetic Information Processing > Transcription

Genes
* GYMC61_0099: DNA-directed RNA polymerase, beta subunit [K03043; EC 2.7.7.6]
* GYMC61_0100: DNA-directed RNA polymerase, beta' subunit [K03046; EC 2.7.7.6]
* GYMC61_0134: DNA-directed RNA polymerase, alpha subunit [K03040; EC 2.7.7.6]
* GYMC61_1949: DNA-directed RNA polymerase, omega subunit [K03060; EC 2.7.7.6]
* GYMC61_3447: DNA-directed RNA polymerase delta subunit [K03048]
